Nicotinate and nicotinamide metabolism in an organism or community that the file does not name
Subsystem of cleanWorkspace (franciscozorrilla/Chalmers-iGEM2018), a genome-scale metabolic model of an organism or community that the file does not name. It holds 27 reactions and 47 genes.

1. HMR_3992, EC 1.6.2.2
   2 ferricytochrome B5 + H+ + NADH ⇌ 2 ferrocytochrome B5 + NAD+  (system)
   Genes: CYB5R4 or CYB5R3 or CYB5R1 or CYB5R2 or CYB5RL

2. HMR_4228, EC 1.13.11.6
   3-hydroxyanthranilate + oxygen → 2-amino-3-carboxymuconate semialdehyde  (system)
   Genes: HAAO

3. HMR_4263, EC 3.6.1.22
   H2O + NAD+ → AMP + H+ + nicotinamide D-ribonucleotide  (system)
   Genes: NUDT12

4. HMR_4259, EC 3.5.1.42
   H+ + H2O + nicotinamide D-ribonucleotide → ammonium + nicotinate ribonucleotide  (system)

5. HMR_4252, EC 3.1.3.5
   H2O + nicotinate ribonucleotide → nicotinate D-ribonucleoside + phosphate  (system)
   Genes: ACPP or NT5C2 or NT5C1A or NT5C3A or NT5C or NT5E or NT5C3B or RBAK or NT5C1B or NT5M

6. HMR_4253
   ATP + nicotinate D-ribonucleoside → ADP + nicotinate ribonucleotide  (system)

7. HMR_4254, EC 2.4.2.11
   H+ + nicotinate + PRPP ⇌ nicotinate ribonucleotide + PPi  (system)
   Genes: NAPRT

8. HMR_4257, EC 2.7.7.1, 2.7.7.18
   ATP + nicotinate ribonucleotide ⇌ deamido-NAD + PPi  (system)
   Genes: NMNAT2 or NMNAT3 or NMNAT1 or NMNAT1

9. HMR_4255, EC 3.6.1.22, 3.6.1.9
   deamido-NAD + H2O → AMP + nicotinate ribonucleotide  (system)
   Genes: NUDT12 or ENPP3 or ENPP1

10. HMR_4260, EC 6.3.5.1
   ATP + deamido-NAD + glutamine + H2O → AMP + glutamate + NAD+ + PPi  (system)
   Genes: NADSYN1

11. HMR_4261, EC 6.3.5.1
   ATP + deamido-NAD + ammonium → AMP + NAD+ + PPi  (system)
   Genes: NADSYN1

12. HMR_4662, EC 2.4.2.1
   nicotinate D-ribonucleoside + phosphate → H+ + nicotinate + ribose-1-phosphate  (system)
   Genes: PNP

13. HMR_8791, EC 2.4.2.1
   H+ + nicotinamide + ribose-1-phosphate ⇌ nicotinamide ribonucleoside + phosphate  (system)
   Genes: PNP

14. HMR_4265, EC 2.7.1.22
   ATP + nicotinamide ribonucleoside → ADP + H+ + nicotinamide D-ribonucleotide  (system)
   Genes: NMRK2 or NMRK1

15. HMR_4262, EC 2.4.2.12
   nicotinamide D-ribonucleotide + PPi ⇌ nicotinamide + PRPP  (system)
   Genes: NAMPT

16. HMR_7676, EC 2.1.1.1
   H+ + nicotinamide + SAM → 1-methylnicotinamide + SAH  (system)
   Genes: NNMT

17. HMR_7677, EC 1.2.3.1
   1-methylnicotinamide + H2O + oxygen → H+ + H2O2 + N1-methyl-4-pyridone-5-carboxamide  (system)
   Genes: AOX1

18. HMR_7678, EC 1.2.3.1
   1-methylnicotinamide + H2O + oxygen → H+ + H2O2 + N1-methyl-2-pyridone-5-carboxamide  (system)
   Genes: AOX1

19. HMR_4251, EC 2.4.2.19
   H+ + PRPP + quinolinate → CO2 + nicotinate ribonucleotide + PPi  (system)
   Genes: QPRT

20. HMR_4264, EC 3.1.3.5
   H+ + H2O + nicotinamide D-ribonucleotide → nicotinamide ribonucleoside + phosphate  (system)
   Genes: ACPP or NT5C2 or NT5C1A or NT5C3A or NT5C or NT5E or NT5C3B or NT5C1B or NT5M

21. HMR_4267, EC 2.7.7.1
   ATP + H+ + nicotinamide D-ribonucleotide → NAD+ + PPi  (system)
   Genes: NMNAT2 or NMNAT3 or NMNAT1 or NMNAT1

22. HMR_4268, EC 2.7.1.23
   ATP + NAD+ → ADP + NADP+  (system)
   Genes: NADK or NADK2

23. HMR_4270, EC 3.1.3.2
   H2O + NADP+ → NAD+ + phosphate  (system)
   Genes: ACPP or ACP5 or ACP4 or ACP1 or PXYLP1 or ACP6 or ACP7 or LOC101060704

24. HMR_7142, EC 3.2.2.5
   H2O + NAD+ → ADP-ribose + H+ + nicotinamide  (system)
   Genes: CD38 or BST1

25. HMR_7623, EC 2.4.2.31
   [protein]-L-arginine + NAD+ → [protein]-omega-N-(ADP-D-ribosyl)-L-arginine + H+ + nicotinamide  (system)
   Genes: SIRT6 or ART4 or ART1 or ART3 or ART5

26. HMR_7625, EC 2.4.2.31
   [protein]-L-arginine + NAD+ → N(omega)-(ADP-D-ribosyl)-L-arginine + nicotinamide  (system)
   Genes: SIRT6 or ART4 or ART1 or ART3 or ART5

27. HMR_7627, EC 3.2.2.5
   H2O + NADP+ → ADP-ribose-2-phosphate + H+ + nicotinamide  (system)
   Genes: CD38 or BST1